Path2Models BMID000000141675: genome-scale metabolic model of Streptomyces sp. SirexAA-E
Generated automatically from KEGG and MetaCyc with the SuBliMinaL Toolbox for the Path2Models project (PMID 24180668). The file also holds 2000 placeholder transport steps without genes, one for each metabolite, which are not listed.

The model has 2016 reactions, 3942 metabolites and 1960 genes. Metabolites by compartment: intracellular 1955, extracellular 1954, biomass 33.
The model assigns no subsystems; reactions are grouped by the KEGG pathway of their KEGG reaction, so a group may be only a fragment of its pathway. Arrows are two-way because the pipeline did not curate directions.

Subsystems (reactions, genes):
- Reactions with no subsystem: 687, 693
- Purine metabolism: 97, 151
- Pyrimidine metabolism: 80, 81
- Porphyrin and chlorophyll metabolism: 58, 65
- Arginine and proline metabolism: 53, 109
- Glycolysis / Gluconeogenesis: 45, 113
- Amino sugar and nucleotide sugar metabolism: 45, 76
- Pyruvate metabolism: 39, 98
- Glycine, serine and threonine metabolism: 38, 87
- Fatty acid biosynthesis: 38, 32
- Carbon fixation pathways in prokaryotes: 35, 91
- Cysteine and methionine metabolism: 34, 44
- Methane metabolism: 33, 86
- Starch and sucrose metabolism: 31, 54
- Glyoxylate and dicarboxylate metabolism: 31, 72
- Alanine, aspartate and glutamate metabolism: 31, 62
- Fatty acid degradation: 29, 39
- Phenylalanine, tyrosine and tryptophan biosynthesis: 29, 41
- Citrate cycle (TCA cycle): 26, 54
- Galactose metabolism: 26, 39
- Aminoacyl-tRNA biosynthesis: 26, 51
- Pentose phosphate pathway: 25, 55
- Valine, leucine and isoleucine degradation: 25, 43
- Valine, leucine and isoleucine biosynthesis: 25, 31
- Butanoate metabolism: 24, 60
- Terpenoid backbone biosynthesis: 24, 36
- Phenylalanine metabolism: 24, 54
- Propanoate metabolism: 23, 34
- Pantothenate and CoA biosynthesis: 23, 42
- Carbon fixation in photosynthetic organisms: 22, 45
- One carbon pool by folate: 22, 31
- Glycerophospholipid metabolism: 22, 31
- Nicotinate and nicotinamide metabolism: 22, 24
- Fructose and mannose metabolism: 21, 31
- Fatty acid elongation: 21, 18
- Streptomycin biosynthesis: 20, 28
- Ubiquinone and other terpenoid-quinone biosynthesis: 19, 24
- Lysine biosynthesis: 19, 44
- Folate biosynthesis: 19, 19
- Tryptophan metabolism: 18, 33
- Histidine metabolism: 18, 31
- Glutathione metabolism: 17, 25
- Benzoate degradation: 17, 46
- Tyrosine metabolism: 17, 25
- Vitamin B6 metabolism: 17, 23
- Peptidoglycan biosynthesis: 16, 24
- Inositol phosphate metabolism: 15, 20
- Biosynthesis of unsaturated fatty acids: 14, 30
- Biotin metabolism: 14, 21
- Sulfur metabolism: 13, 24
- Nitrogen metabolism: 13, 24
- Carotenoid biosynthesis: 13, 7
- Chlorocyclohexane and chlorobenzene degradation: 12, 7
- Riboflavin metabolism: 12, 17
- beta-Alanine metabolism: 11, 19
- Glycerolipid metabolism: 11, 24
- Lysine degradation: 10, 21
- Cyanoamino acid metabolism: 10, 28
- Phosphonate and phosphinate metabolism: 10, 3
- Aminobenzoate degradation: 9, 12
- Taurine and hypotaurine metabolism: 9, 19
- Xylene degradation: 9, 26
- Chloroalkane and chloroalkene degradation: 9, 5
- Selenocompound metabolism: 9, 15
- alpha-Linolenic acid metabolism: 9, 5
- Thiamine metabolism: 9, 13
- Pentose and glucuronate interconversions: 8, 15
- Dioxin degradation: 8, 25
- C5-Branched dibasic acid metabolism: 7, 12
- Styrene degradation: 7, 18
- D-Glutamine and D-glutamate metabolism: 6, 25
- Lipoic acid metabolism: 6, 3
- Sesquiterpenoid and triterpenoid biosynthesis: 6, 4
- Biosynthesis of type II polyketide backbone: 6, 8
- Biosynthesis of 12-, 14- and 16-membered macrolides: 6, 1
- Ascorbate and aldarate metabolism: 5, 7
- Biosynthesis of siderophore group nonribosomal peptides: 4, 15
- Atrazine degradation: 4, 20
- Glucosinolate biosynthesis: 4, 7
- Caprolactam degradation: 4, 10
- Polyketide sugar unit biosynthesis: 4, 10
- Arachidonic acid metabolism: 4, 4
- Toluene degradation: 4, 3
- Nitrotoluene degradation: 4, 4
- Glycosaminoglycan degradation: 4, 3
- Synthesis and degradation of ketone bodies: 3, 9
- Geraniol degradation: 3, 4
- Isoquinoline alkaloid biosynthesis: 3, 3
- Tropane, piperidine and pyridine alkaloid biosynthesis: 3, 2
- Butirosin and neomycin biosynthesis: 3, 13
- Lipopolysaccharide biosynthesis: 3, 2
- Sphingolipid metabolism: 3, 3
- Primary bile acid biosynthesis: 3, 2
- Phenylpropanoid biosynthesis: 3, 11
- D-Arginine and D-ornithine metabolism: 3, 0
- Tetracycline biosynthesis: 2, 4
- Biosynthesis of type II polyketide products: 2, 3
- Penicillin and cephalosporin biosynthesis: 2, 4
- Novobiocin biosynthesis: 2, 4
- Fluorobenzoate degradation: 2, 1
- D-Alanine metabolism: 2, 4
- Naphthalene degradation: 2, 1
- Limonene and pinene degradation: 2, 3
- Ether lipid metabolism: 2, 1
- Glycosphingolipid biosynthesis - ganglio series: 2, 2
- Retinol metabolism: 2, 1
- Betalain biosynthesis: 2, 1
- Aflatoxin biosynthesis: 1, 3
- Benzoxazinoid biosynthesis: 1, 2
- Biosynthesis of vancomycin group antibiotics: 1, 3
- Zeatin biosynthesis: 1, 1
- N-Glycan biosynthesis: 1, 1
- Ethylbenzene degradation: 1, 1
- Biosynthesis of ansamycins: 1, 6
- Caffeine metabolism: 1, 1
- Steroid biosynthesis: 1, 1
- Linoleic acid metabolism: 1, 2
- Flavonoid biosynthesis: 1, 1
- Stilbenoid, diarylheptanoid and gingerol biosynthesis: 1, 1

Biomass reaction BIOMASS_REACTION: glycine + L-tyrosine zwitterion + L-aspartate(1-) + L-lysinium(1+) + L-threonine zwitterion + L-isoleucine zwitterion + L-leucine zwitterion + L-valine zwitterion + L-argininium(1+) + L-asparagine zwitterion + glutamate(1-) + L-glutamine zwitterion + L-proline + L-histidine zwitterion + L-alanine zwitterion + L-serine + L-cysteine zwitterion + L-methionine zwitterion + L-phenylalanine + L-tryptophan zwitterion + AMP + GMP(3-) + CMP + UMP(2-) + dAMP + dGMP(2-) + dCMP(2-) + dTMP + glycogen + ATP => ADP + phosphate + biomass